One subsystem of KBase model GCF_001543265.1, a genome-scale metabolic model of Pseudomonas fragi: 62 reactions and 53 genes.
The model file names no subsystems; reactions are grouped by the subsystem or pathway that their identifiers have in BiGG, VMH, KEGG or MetaCyc, so a group may be only a fragment of its pathway.

1. guanosine-3',5'-bis(diphosphate) 3'-diphosphohydrolase, EC 3.1.7.2
   H2O + Guanosine 3',5'-bis(diphosphate) → PPi + GDP  (cytosol)
   Genes: AV641_RS00535 and AV641_RS06055
   KEGG R00336

2. ATP:AMP phosphotransferase, EC 2.7.4.3
   ATP + AMP + H+ ⇌ 2 ADP  (cytosol)
   Genes: AV641_RS18065
   KEGG R00127

3. AMP phosphoribohydrolase, EC 3.2.2.4
   H2O + AMP ⇌ ribose-5-phosphate + Adenine  (cytosol)
   Genes: AV641_RS03095
   KEGG R00182

4. Adenosine ribohydrolase, EC 3.2.2.1, 3.2.2.7, 3.2.2.8
   H2O + Adenosine ⇌ D-Ribose + Adenine  (cytosol)
   Genes: AV641_RS14685
   KEGG R01245

5. Xanthosine ribohydrolase, EC 3.2.2.1, 3.2.2.8
   H2O + Xanthosine ⇌ D-Ribose + XAN  (cytosol)
   Genes: AV641_RS14685
   KEGG R02143

6. Inosine ribohydrolase, EC 3.2.2.1, 3.2.2.2, 3.2.2.8
   H2O + Inosine ⇌ D-Ribose + HYXN  (cytosol)
   Genes: AV641_RS14685
   KEGG R01770

7. Guanosine ribohydrolase, EC 3.2.2.1, 3.2.2.8
   H2O + Guanosine ⇌ D-Ribose + Guanine  (cytosol)
   Genes: AV641_RS14685
   KEGG R01677

8. guanosine:phosphate alpha-D-ribosyltransferase, EC 2.4.2.1, 2.4.2.15
   Phosphate + Guanosine ⇌ Guanine + Ribose 1-phosphate  (cytosol)
   Genes: AV641_RS00640
   KEGG R02147

9. GMP:diphosphate 5-phospho-alpha-D-ribosyltransferase, EC 2.4.2.22, 2.4.2.7, 2.4.2.8
   PRPP + Guanine → PPi + H+ + GMP  (cytosol)
   Genes: AV641_RS19030
   KEGG R01229

10. Guanosine 5'-monophosphate phosphohydrolase, EC 3.1.3.5
   H2O + GMP → Phosphate + Guanosine  (cytosol)
   Genes: AV641_RS07565
   KEGG R01227

11. ATP:GMP phosphotransferase, EC 2.7.4.8
   ATP + H+ + GMP ⇌ ADP + GDP  (cytosol)
   Genes: AV641_RS17145 and AV641_RS00525
   KEGG R00332

12. Deoxyguanosine:orthophosphate ribosyltransferase, EC 2.4.2.1, 2.4.2.4
   Phosphate + Deoxyguanosine ⇌ Guanine + deoxyribose-1-phosphate  (cytosol)
   Genes: AV641_RS00640
   KEGG R01969

13. Deoxyadenosine:orthophosphate ribosyltransferase, EC 2.4.2.1
   Phosphate + Deoxyadenosine ⇌ Adenine + deoxyribose-1-phosphate  (cytosol)
   Genes: AV641_RS00640
   KEGG R02557

14. AMP:diphosphate phospho-D-ribosyltransferase, EC 2.4.2.7, 2.4.2.8
   PRPP + Adenine → PPi + AMP + H+  (cytosol)
   Genes: AV641_RS08375
   KEGG R00190

15. Adenosine:phosphate alpha-D-ribosyltransferase, EC 2.4.2.1
   Phosphate + Adenosine ⇌ Adenine + Ribose 1-phosphate  (cytosol)
   Genes: AV641_RS00640
   KEGG R01561

16. inosine:phosphate alpha-D-ribosyltransferase, EC 2.4.2.1, 2.4.2.15
   Phosphate + Inosine ⇌ HYXN + Ribose 1-phosphate  (cytosol)
   Genes: AV641_RS00640
   KEGG R01863

17. IMP:diphosphate phospho-D-ribosyltransferase, EC 2.4.2.8
   PRPP + HYXN → PPi + H+ + IMP  (cytosol)
   Genes: AV641_RS19030
   KEGG R01132

18. IMP:L-aspartate ligase (GDP-forming), EC 6.3.4.4
   GTP + L-Aspartate + IMP → Phosphate + GDP + 2 H+ + Adenylosuccinate  (cytosol)
   Genes: AV641_RS20730
   KEGG R01135

19. N6-(1,2-dicarboxyethyl)AMP AMP-lyase (fumarate-forming), EC 4.3.2.2
   Adenylosuccinate ⇌ AMP + Fumarate  (cytosol)
   Genes: AV641_RS07955
   KEGG R01083

20. 1-(5'-Phosphoribosyl)-5-amino-4-(N-succinocarboxamide)-imidazole AMP-lyase, EC 4.3.2.2
   SAICAR ⇌ H+ + Fumarate + AICAR  (cytosol)
   Genes: AV641_RS07955
   KEGG R04559

21. 10-Formyltetrahydrofolate:5'-phosphoribosyl-5-amino-4-imidazolecarboxamide formyltransferase, EC 2.1.2.3
   10-Formyltetrahydrofolate + AICAR ⇌ Tetrahydrofolate + FAICAR  (cytosol)
   Genes: AV641_RS20355
   KEGG R04560

22. 10-Formyltetrahydrofolate:5'-phosphoribosylglycinamide formyltransferase, EC 2.1.2.2
   10-Formyltetrahydrofolate + GAR ⇌ H+ + Tetrahydrofolate + N-Formyl-GAR  (cytosol)
   Genes: AV641_RS06080
   KEGG R04325

23. 5'-Phosphoribosylformylglycinamide:L-glutamine amido-ligase (ADP-forming), EC 6.3.5.3
   H2O + ATP + L-Glutamine + N-Formyl-GAR → ADP + Phosphate + L-Glutamate + H+ + 5'-Phosphoribosylformylglycinamidine  (cytosol)
   Genes: AV641_RS18325
   KEGG R04463

24. 2-(Formamido)-N1-(5-phosphoribosyl)acetamidine cyclo-ligase (ADP-forming), EC 6.3.3.1
   ATP + 5'-Phosphoribosylformylglycinamidine ⇌ ADP + Phosphate + H+ + AIR  (cytosol)
   Genes: AV641_RS06085
   KEGG R04208

25. IMP 1,2-hydrolase (decyclizing), EC 2.1.2.3, 3.5.4.10
   H2O + IMP ⇌ FAICAR  (cytosol)
   Genes: AV641_RS20355
   KEGG R01127

26. Inosine 5'-monophosphate phosphohydrolase, EC 3.1.3.5, 3.1.3.99
   H2O + IMP → Phosphate + Inosine  (cytosol)
   Genes: AV641_RS07565
   KEGG R01126

27. IMP:NAD+ oxidoreductase, EC 1.1.1.205
   H2O + NAD + IMP ⇌ NADH + H+ + XMP  (cytosol)
   Genes: AV641_RS04700
   KEGG R01130

28. Xanthosine 5'-phosphate phosphohydrolase, EC 3.1.3.5
   H2O + XMP → Phosphate + Xanthosine  (cytosol)
   Genes: AV641_RS07565
   KEGG R02719

29. Xanthosine:orthophosphate ribosyltransferase, EC 2.4.2.-, 2.4.2.1
   Phosphate + Xanthosine ⇌ XAN + Ribose 1-phosphate  (cytosol)
   Genes: AV641_RS00640
   KEGG R02297

30. hypoxanthine:NAD+ oxidoreductase, EC 1.17.1.4
   H2O + NAD + HYXN ⇌ NADH + H+ + XAN  (cytosol)
   Genes: AV641_RS08325 or AV641_RS08330 or AV641_RS08330
   KEGG R01768

31. xanthine:NAD+ oxidoreductase, EC 1.1.1.204, 1.17.1.4
   H2O + NAD + XAN → NADH + H+ + Urate  (cytosol)
   Genes: AV641_RS08325 and AV641_RS08330
   KEGG R02103

32. XMP:pyrophosphate phosphoribosyltransferase, EC 2.4.2.22, 2.4.2.8
   PRPP + XAN → PPi + H+ + XMP  (cytosol)
   Genes: AV641_RS19030 or AV641_RS00380
   KEGG R02142

33. Xanthosine-5'-phosphate:ammonia ligase (AMP-forming), EC 6.3.4.1, 6.3.5.2
   ATP + NH3 + XMP → PPi + AMP + 3 H+ + GMP  (cytosol)
   KEGG R01230

34. Deoxyinosine:orthophosphate ribosyltransferase, EC 2.4.2.1, 2.4.2.4
   Phosphate + Deoxyinosine ⇌ HYXN + deoxyribose-1-phosphate  (cytosol)
   Genes: AV641_RS00640
   KEGG R02748

35. 1-(5-Phospho-D-ribosyl)-5-amino-4-imidazolecarboxylate carboxy-lyase, EC 4.1.1.21
   H+ + 5'-Phosphoribosyl-4-carboxy-5-aminoimidazole → CO2 + AIR  (cytosol)
   Genes: (AV641_RS22485 and AV641_RS22490) or AV641_RS22485 or AV641_RS22490
   KEGG R04209

36. 2'-Deoxyguanosine 5'-monophosphate phosphohydrolase, EC 3.1.3.5
   H2O + dGMP → Phosphate + Deoxyguanosine  (cytosol)
   Genes: AV641_RS07565
   KEGG R01968

37. Allantoate amidinohydrolase, EC 3.5.3.4
   H2O + Allantoate ⇌ Urea + Ureidoglycolate  (cytosol)
   Genes: AV641_RS15070
   KEGG R02422

38. Urea amidohydrolase, EC 3.5.1.5
   H2O + 2 H+ + Urea → CO2 + 2 NH3  (cytosol)
   Genes: (AV641_RS13995 and AV641_RS20500 and AV641_RS13985 and AV641_RS20505 and AV641_RS20485 and AV641_RS13990) or (AV641_RS14005 and AV641_RS20570 and AV641_RS14000 and AV641_RS14010 and AV641_RS20480 and AV641_RS20575 and AV641_RS20580 and AV641_RS14015)
   KEGG R00131

39. (S)-ureidoglycolate amidohydrolase (decarboxylating), EC 3.5.1.116, 3.5.3.19
   H2O + 2 H+ + Ureidoglycolate → CO2 + 2 NH3 + Glyoxalate  (cytosol)
   Genes: AV641_RS15075
   KEGG R00469

40. rxn04457
   5-Hydroxy-2-oxo-4-ureido-2,5-dihydro-1H-imidazole-5-carboxylate → CO2 + (R)-Allantoin  (cytosol)
   KEGG R06605

41. 5-phosphoribosylamine:diphosphate phospho-alpha-D-ribosyltransferase (glutamate-amidating), EC 2.4.2.14
   H2O + L-Glutamine + PRPP → PPi + L-Glutamate + H+ + 5-Phosphoribosylamine  (cytosol)
   Genes: AV641_RS13480
   KEGG R01072

42. 5-Phospho-D-ribosylamine:glycine ligase (ADP-forming), EC 6.3.4.13
   ATP + Glycine + 5-Phosphoribosylamine → ADP + Phosphate + H+ + GAR  (cytosol)
   Genes: AV641_RS20360
   KEGG R04144

43. ATP:GDP phosphotransferase, EC 2.7.4.6
   ATP + GDP ⇌ ADP + GTP  (cytosol)
   Genes: AV641_RS04620
   KEGG R00330

44. Adenosine 5'-monophosphate phosphohydrolase, EC 3.1.3.5
   H2O + AMP → Phosphate + Adenosine  (cytosol)
   Genes: AV641_RS07565
   KEGG R00183

45. Adenosine aminohydrolase, EC 3.5.4.4
   H2O + H+ + Adenosine → NH3 + Inosine  (cytosol)
   Genes: AV641_RS20085
   KEGG R01560

46. P1,P4-bis(5'-adenosyl)-tetraphosphate nucleotidebisphosphohydrolase, EC 3.6.1.41
   H2O + AppppA → 2 ADP  (cytosol)
   Genes: AV641_RS02230
   KEGG R00125

47. ATP:(d)GMP phosphotransferase, EC 2.7.4.12, 2.7.4.8
   ATP + H+ + dGMP ⇌ ADP + dGDP  (cytosol)
   Genes: AV641_RS17145 and AV641_RS00525
   KEGG R02090

48. ATP:dGDP phosphotransferase, EC 2.7.4.6
   ATP + dGDP ⇌ ADP + dGTP  (cytosol)
   Genes: AV641_RS04620
   KEGG R01857

49. 1-(5-Phosphoribosyl)-5-amino-4-carboxyimidazole:L-aspartate ligase (ADP-forming), EC 6.3.2.6
   ATP + L-Aspartate + 5'-Phosphoribosyl-4-carboxy-5-aminoimidazole → ADP + Phosphate + H+ + SAICAR  (cytosol)
   Genes: AV641_RS07180
   KEGG R04591

50. ATP:IDP phosphotransferase, EC 2.7.4.6
   ATP + IDP ⇌ ADP + ITP  (cytosol)
   Genes: AV641_RS04620
   KEGG R00722

51. ADPribose ribophosphohydrolase, EC 3.6.1.-, 3.6.1.13, 3.6.1.21
   H2O + ADPribose → AMP + 2 H+ + ribose-5-phosphate  (cytosol)
   Genes: AV641_RS20880
   KEGG R01054_C00117xC03736

52. 2'-Deoxyadenosine 5'-diphosphate:oxidized-thioredoxin 2'-oxidoreductase, EC 1.17.4.1
   ADP + trdrd → H2O + dADP + trdox  (cytosol)
   Genes: AV641_RS17280 or AV641_RS16865
   KEGG R02017

53. ATP:dAMP phosphotransferase, EC 2.7.4.11, 2.7.4.3
   ATP + H+ + dAMP ⇌ ADP + dADP  (cytosol)
   Genes: AV641_RS18065
   KEGG R01547

54. ATP:dADP phosphotransferase, EC 2.7.4.6
   ATP + dADP ⇌ ADP + dATP  (cytosol)
   Genes: AV641_RS04620
   KEGG R01137

55. ATP:sulfate adenylyltransferase, EC 2.7.7.4
   ATP + Sulfate ⇌ PPi + APS  (cytosol)
   Genes: AV641_RS18805 or AV641_RS18800
   KEGG R00529

56. ATP:adenylylsulfate 3'-phosphotransferase, EC 2.7.1.25
   ATP + APS ⇌ ADP + 3-phosphoadenylylsulfate + H+  (cytosol)
   Genes: AV641_RS18800
   KEGG R00509

57. ATP:GTP 3'-diphosphotransferase, EC 2.7.6.5
   ATP + GTP ⇌ AMP + 2 H+ + Guanosine 5'-triphosphate,3'-diphosphate  (cytosol)
   Genes: AV641_RS06055 or AV641_RS00535
   KEGG R00429

58. ATP diphosphate-lyase (cyclizing; 3',5'-cyclic-AMP-forming), EC 4.6.1.1
   ATP → PPi + H+ + cAMP  (cytosol)
   Genes: (AV641_RS21535 and AV641_RS00235) or (AV641_RS21535 and AV641_RS00235)
   KEGG R00089

59. 2'-Deoxyadenosine 5'-monophosphate phosphohydrolase, EC 3.1.3.5
   H2O + dAMP → Phosphate + Deoxyadenosine  (cytosol)
   Genes: AV641_RS07565
   KEGG R02088

60. Deoxyadenosine aminohydrolase, EC 3.5.4.4
   H2O + H+ + Deoxyadenosine → NH3 + Deoxyinosine  (cytosol)
   Genes: AV641_RS20085
   KEGG R02556

61. 2'-Deoxyguanosine 5'-diphosphate:oxidized-thioredoxin 2'-oxidoreductase, EC 1.17.4.1
   GDP + trdrd → H2O + dGDP + trdox  (cytosol)
   Genes: AV641_RS17280 or AV641_RS16865
   KEGG R02019

62. ATP:carbamate phosphotransferase, EC 2.7.2.2
   ATP + CO2 + NH3 ⇌ ADP + 2 H+ + Carbamoylphosphate  (cytosol)
   Genes: AV641_RS17555
   KEGG R00150

Subsystem: Purine metabolism